Monobactam biosynthesis in Rhodotorula toruloides
Subsystem of rhtoGEM (SysBioChalmers/workshops), a genome-scale metabolic model of Rhodotorula toruloides. It holds 3 reactions and 3 genes.

reaction | equation | compartment | EC | gene rule | PMID
aspartate kinase | ATP + L-aspartate → 4-phospho-L-aspartate + ADP | cytoplasm | 2.7.2.4 | RHTO_08097 | -
aspartate-semialdehyde dehydrogenase | 4-phospho-L-aspartate + H+ + NADPH → L-aspartate 4-semialdehyde + NADP(+) + phosphate | cytoplasm | 1.2.1.11 | RHTO_06811 | -
sulfate adenylyltransferase | ATP + H+ + sulphate → 5'-adenylyl sulfate + diphosphate | cytoplasm | 2.7.7.4 | RHTO_04408 | -